Sulfur cycle - Chlamydia trachomatis A2497
KEGG pathway cra01320
Organism: Chlamydia trachomatis A2497 (Prokaryotes > Bacteria > Chlamydiota > Chlamydia)
Genes are placed on KEGG's reference pathway by orthology. The organism may not use every step.
Class: Pathway map

## Reactions
* Sulfite => Hydrogen sulfide. Hydrogen sulfide + 3 NADP+ + 3 H2O <=> Sulfite + 3 NADPH + 3 H+ (R00858, EC 1.8.1.2). Catalysed by sulfite reductase (NADPH) flavoprotein alpha-component: CTO_0475.
